Transport in Chlamydia muridarum str. Nigg
Subsystem of KBase model GCF_000006685.1, a genome-scale metabolic model of Chlamydia muridarum str. Nigg. It holds 38 reactions and 14 genes.
The model file names no subsystems; reactions are grouped by the subsystem or pathway that their identifiers have in BiGG, VMH, KEGG or MetaCyc, so a group may be only a fragment of its pathway.

- H2O [cytosol] + ATP [cytosol] + L-alanylglycine [extracellular space] -> ADP [cytosol] + Phosphate [cytosol] + H+ [cytosol] + L-alanylglycine [cytosol]. oligopeptide-transporting ATPase (EC 3.6.3.23, 3.A.1.5.-), encoded by TC_RS03890 and TC_RS02065 and TC_RS02355.
- H2O [cytosol] + ATP [cytosol] + ala-L-Thr-L [extracellular space] -> ADP [cytosol] + Phosphate [cytosol] + H+ [cytosol] + ala-L-Thr-L [cytosol]. Dipeptide transport via ABC system (ala-thr) (EC 3.A.1.5.-), encoded by TC_RS03890 and TC_RS02065 and TC_RS02355.
- PPi [cytosol] + H+ [cytosol] -> PPi [extracellular space] + H+ [extracellular space]. phosphate ABC transporter permease protein, encoded by TC_RS00340.
- H2O [cytosol] + ATP [cytosol] + ala-L-glu-L [extracellular space] -> ADP [cytosol] + Phosphate [cytosol] + H+ [cytosol] + ala-L-glu-L [cytosol]. Dipeptide transport via ABC system (ala-glu) (EC 3.A.1.5.-), encoded by TC_RS03890 and TC_RS02065 and TC_RS02355.
- Phosphoenolpyruvate [cytosol] + Salicin [extracellular space] <-> Pyruvate [cytosol] + Salicin-6P [cytosol]. salicin transport via PEP:Pyr PTS, encoded by ptsP.
- H+ [extracellular space] + L-Leucine [extracellular space] <-> H+ [cytosol] + L-Leucine [cytosol]. Branched chain amino acid:H+ symporter (Leucine), encoded by brnQ.
- H2O [cytosol] + ATP [cytosol] + Cys-Gly [extracellular space] -> ADP [cytosol] + Phosphate [cytosol] + H+ [cytosol] + Cys-Gly [cytosol]. oligopeptide-transporting ATPase (EC 3.6.3.23, 3.A.1.5.-), encoded by TC_RS03890 and TC_RS02065 and TC_RS02355.
- H2O [cytosol] + ATP [cytosol] + Gly-Met [extracellular space] -> ADP [cytosol] + Phosphate [cytosol] + H+ [cytosol] + Gly-Met [cytosol]. oligopeptide-transporting ATPase (EC 3.6.3.23, 3.A.1.5.-), encoded by TC_RS03890 and TC_RS02065 and TC_RS02355.
- 0.5 O2 [cytosol] + 2.5 H+ [cytosol] + Ubiquinol-8 [cytosol] -> H2O [cytosol] + 2.5 H+ [extracellular space] + Ubiquinone-8 [cytosol]. cytochrome oxidase bo3 (ubiquinol-8: 2.5 protons), encoded by (TC_RS01420 and cydB) or TC_RS04475.
- H2O [cytosol] + ATP [cytosol] + ala-L-asp-L [extracellular space] -> ADP [cytosol] + Phosphate [cytosol] + H+ [cytosol] + ala-L-asp-L [cytosol]. oligopeptide-transporting ATPase (EC 3.6.3.23, 3.A.1.5.-), encoded by TC_RS03890 and TC_RS02065 and TC_RS02355.
- H+ [extracellular space] + L-Isoleucine [extracellular space] <-> H+ [cytosol] + L-Isoleucine [cytosol]. Branched chain amino acid:H+ symporter (Isoleucine), encoded by brnQ.
- H2O [cytosol] + ATP [cytosol] + Gly-Phe [extracellular space] -> ADP [cytosol] + Phosphate [cytosol] + H+ [cytosol] + Gly-Phe [cytosol]. Gly-Phe ABC transporters (EC 3.A.1.5.-), encoded by TC_RS03890 and TC_RS02065 and TC_RS02355.
- H2O [cytosol] + ATP [cytosol] + Gly-Cys [extracellular space] -> ADP [cytosol] + Phosphate [cytosol] + H+ [cytosol] + Gly-Cys [cytosol]. Gly-Cys ABC transporters (EC 3.A.1.5.-), encoded by TC_RS03890 and TC_RS02065 and TC_RS02355.
- H2O [cytosol] + ATP [cytosol] + Gly-Gln [extracellular space] -> ADP [cytosol] + Phosphate [cytosol] + H+ [cytosol] + Gly-Gln [cytosol]. oligopeptide-transporting ATPase (EC 3.6.3.23, 3.A.1.5.-), encoded by TC_RS03890 and TC_RS02065 and TC_RS02355.
- H2O [cytosol] + ATP [cytosol] + Mg [extracellular space] -> ADP [cytosol] + Phosphate [cytosol] + H+ [cytosol] + Mg [cytosol]. Mg2+-importing ATPase (EC 3.6.3.2, 7.2.2.m), no gene assigned.
- L-Malate [extracellular space] + Na+ [extracellular space] <-> L-Malate [cytosol] + Na+ [cytosol]. Na+/malate symporter, encoded by TC_RS02385.
- H+ [extracellular space] + L-Malate [extracellular space] <-> H+ [cytosol] + L-Malate [cytosol]. Maltose permease MAL31 (EC 2.A.56.-.-), encoded by TC_RS02385.
- Phosphate [extracellular space] + H+ [extracellular space] <-> Phosphate [cytosol] + H+ [cytosol]. Inorganic phosphate transporter (EC 2.A.20.-.-), encoded by TC_RS00340.
- L-Alanine [extracellular space] + Na+ [extracellular space] <-> L-Alanine [cytosol] + Na+ [cytosol]. Alanine-Sodium symporter, encoded by TC_RS00565 and TC_RS03495.
- H2O [cytosol] + ATP [cytosol] + Gly-Tyr [extracellular space] -> ADP [cytosol] + Phosphate [cytosol] + H+ [cytosol] + Gly-Tyr [cytosol]. Gly-Try ABC transporters (EC 3.A.1.5.-), encoded by TC_RS03890 and TC_RS02065 and TC_RS02355.
- 2-Oxoglutarate [extracellular space] + H+ [extracellular space] <-> 2-Oxoglutarate [cytosol] + H+ [cytosol]. Transport of a-ketoglutarate, extracellular (EC 2.A.1.6.-), encoded by TC_RS02385.
- H2O [cytosol] + ATP [cytosol] + Ala-Leu [extracellular space] -> ADP [cytosol] + Phosphate [cytosol] + H+ [cytosol] + Ala-Leu [cytosol]. oligopeptide-transporting ATPase (EC 3.6.3.23, 3.A.1.5.-), encoded by TC_RS03890 and TC_RS02065 and TC_RS02355.
- H2O [cytosol] + ATP [cytosol] + gly-asp-L [extracellular space] -> ADP [cytosol] + Phosphate [cytosol] + H+ [cytosol] + gly-asp-L [cytosol]. oligopeptide-transporting ATPase (EC 3.6.3.23), encoded by TC_RS03890 and TC_RS02065 and TC_RS02355.
- H2O [cytosol] + ATP [cytosol] + gly-pro-L [extracellular space] -> ADP [cytosol] + Phosphate [cytosol] + H+ [cytosol] + gly-pro-L [cytosol]. Dipeptide transport via ABC system (gly-pro-L) (EC 3.A.1.5.-), encoded by TC_RS03890 and TC_RS02065 and TC_RS02355.
- Sulfate [extracellular space] + H+ [extracellular space] <-> Sulfate [cytosol] + H+ [cytosol]. sulfate transport in via proton symport (EC 2.A.53.-.-), encoded by TC_RS01235.
- H2O [cytosol] + ATP [cytosol] + Gly-Leu [extracellular space] -> ADP [cytosol] + Phosphate [cytosol] + H+ [cytosol] + Gly-Leu [cytosol]. Gly-Leu ABC transporters (EC 3.A.1.5.-), encoded by TC_RS03890 and TC_RS02065 and TC_RS02355.
- H2O [cytosol] + ATP [cytosol] + BIOT [extracellular space] -> ADP [cytosol] + Phosphate [cytosol] + H+ [cytosol] + BIOT [cytosol]. Biotin ABC transporter, encoded by TC_RS03235.
- O2 [extracellular space] <-> O2 [cytosol]. O2 transport via diffusion, no gene assigned.
- H2O [cytosol] + ATP [cytosol] + gly-glu-L [extracellular space] -> ADP [cytosol] + Phosphate [cytosol] + H+ [cytosol] + gly-glu-L [cytosol]. Dipeptide transport via ABC system (gly-glu), encoded by TC_RS03890 and TC_RS02065 and TC_RS02355.
- H+ [extracellular space] + L-Valine [extracellular space] <-> H+ [cytosol] + L-Valine [cytosol]. L-valine transport in via proton symport, encoded by brnQ.
- H2O [cytosol] + ATP [cytosol] + Ala-Gln [extracellular space] -> ADP [cytosol] + Phosphate [cytosol] + H+ [cytosol] + Ala-Gln [cytosol]. oligopeptide-transporting ATPase (EC 3.6.3.23, 3.A.1.5.-), encoded by TC_RS03890 and TC_RS02065 and TC_RS02355.
- H2O [cytosol] + ATP [cytosol] + met-L-ala-L [extracellular space] -> ADP [cytosol] + Phosphate [cytosol] + H+ [cytosol] + met-L-ala-L [cytosol]. Dipeptide transport via ABC system (met-ala) (EC 3.A.1.5.-), encoded by TC_RS03890 and TC_RS02065 and TC_RS02355.
- H2O [cytosol] + ATP [cytosol] + gly-asn-L [extracellular space] -> ADP [cytosol] + Phosphate [cytosol] + H+ [cytosol] + gly-asn-L [cytosol]. Dipeptide transport via ABC system (gly-asn) (EC 3.A.1.5.-), encoded by TC_RS03890 and TC_RS02065 and TC_RS02355.
- H2O [cytosol] + ATP [cytosol] + Ala-His [extracellular space] -> ADP [cytosol] + Phosphate [cytosol] + H+ [cytosol] + Ala-His [cytosol]. oligopeptide-transporting ATPase (EC 3.6.3.23, 3.A.1.5.-), encoded by TC_RS03890 and TC_RS02065 and TC_RS02355.
- CO2 [extracellular space] <-> CO2 [cytosol]. CO2 transporter via diffusion, no gene assigned.
- NH3 [extracellular space] -> NH3 [cytosol]. Ammonia transport via diffusion, no gene assigned.
- Cl- [extracellular space] -> Cl- [cytosol]. chlorideion transport out via diffusion, no gene assigned.
- Co2+ [extracellular space] -> Co2+ [cytosol]. cobalt transport in/out via permease (no H+), no gene assigned.